EMBL GEMs Gordonibacter pamelaeae 7 10 1 b 7 10 1 bT: Fatty Acid Degradation
Organism: Gordonibacter pamelaeae 7 10 1 b 7 10 1 bT
3 reactions and 3 genes.
The model file names no subsystems; reactions are grouped by the subsystem or pathway that their identifiers have in BiGG, VMH, KEGG or MetaCyc, so a group may be only a fragment of its pathway.

1. Acyl-CoA dehydrogenase (butanoyl-CoA) (ACOAD1), EC 1.3.99.2
   Crotonoyl-CoA + H+ + NADH -> Butanoyl-CoA + NAD+  (cytosol)
   Genes: C1877_RS04995 [WP_015539990_1]

2. Acyl-CoA dehydrogenase (hexanoyl-CoA) (ACOAD2), EC 1.3.1.44
   H+ + Trans-Hex-2-enoyl-CoA + NADH -> Hexanoyl-CoA (n-C6:0CoA) + NAD+  (cytosol)
   Genes: C1877_RS04995 [WP_015539990_1]

3. Fatty acid  CoA ligase  tetradecanoate (FACOAL140)
   ATP + CoA + Tetradecanoate (n-C14:0) -> AMP + Diphosphate + Tetradecanoyl-CoA (n-C14:0CoA)  (cytosol)
   Genes: C1877_RS06200 [WP_015538681_1] or WP_041239550.1